De Novo Triacylglycerol Biosynthesis TG(21:0/a-17:0/i-16:0) (SMP0102335, PW103375)

Organism: Mus musculus
Category: Metabolic

Description:
A triglyceride (TG, triacylglycerol, TAG, or triacylglyceride) is an ester derived from glycerol and three fatty acids. Triglycerides are the main constituents of body fat in humans and other animals, as well as vegetable fat. They are also present in the blood to enable the bidirectional transference of adipose fat and blood glucose from the liver, and are a major component of human skin oils (Wikipedia). De novo biosynthesis of triglycerides is also known as the phosphatidic acid pathway, and it is mainly associated with the liver and adipose tissue. All membrane-localized enzymes are coloured dark green in the image. First, dihydroxyacetone phosphate (or glycerone phosphate) from glycolysis is used by the cytosolic enzyme glycerol-3-phosphate dehydrogenase [NAD(+)] to synthesize sn-glycerol 3-phosphate. Second, the mitochondrial outer membrane enzyme glycerol-3-phosphate acyltransferase esterifies an acyl-group to the sn-1 position of sn-glycerol 3-phosphate to form 1-acyl-sn-glycerol 3-phosphate (lysophosphatidic acid or LPA). The next three steps are localized to the endoplasmic reticulum membrane. The enzyme 1-acyl-sn-glycerol-3-phosphate acyltransferase converts LPA into phosphatidic acid (1,2-diacyl-sn-glycerol 3-phosphate) by esterifying an acyl-group to the sn-2 position of the glycerol backbone. Next, magnesium-dependent phosphatidate phosphatase catalyzes the conversion of phosphatidic acid into diacylglycerol. Last, the enzyme diacylglycerol O-acyltransferase synthesizes triacylglycerol from diacylglycerol and a fatty acyl-CoA.

Steps:
1. NADH + Dihydroxyacetone phosphate + Hydrogen Ion => NAD + Glycerol 3-phosphate; catalyst: Glycerol-3-phosphate dehydrogenase [NAD(+)], cytoplasmic (Gpd1)
2. Heneicosanoyl-CoA + Glycerol 3-phosphate => Coenzyme A + LPA(21:0/0:0); catalyst: Glycerol-3-phosphate acyltransferase 1, mitochondrial (Gpam)
3. Transport: LPA(21:0/0:0) [Mitochondrial Outer Membrane] => LPA(21:0/0:0) [Endoplasmic Reticulum Membrane]
4. Anteisoheptadecanoyl-CoA + LPA(21:0/0:0) => Coenzyme A + PA(21:0/a-17:0); catalyst: 1-acyl-sn-glycerol-3-phosphate acyltransferase beta (Agpat2)
5. Water + PA(21:0/a-17:0) => DG(21:0/a-17:0/0:0) + Phosphate; catalyst: Phosphatidate phosphatase LPIN1 (Lpin1)
6. Isohexadecanoyl-CoA + DG(21:0/a-17:0/0:0) => Coenzyme A + TG(21:0/a-17:0/i-16:0); catalyst: Diacylglycerol O-acyltransferase 1 (Dgat1)

Linked pathways:
Glycolysis via Dihydroxyacetone phosphate

Proteins:
Diacylglycerol O-acyltransferase 1 (Dgat1, Q9Z2A7); Glycerol-3-phosphate acyltransferase 1, mitochondrial (Gpam, Q61586); Phosphatidate phosphatase LPIN1 (Lpin1, Q91ZP3); 1-acyl-sn-glycerol-3-phosphate acyltransferase beta (Agpat2, Q8K3K7); Glycerol-3-phosphate dehydrogenase [NAD(+)], cytoplasmic (Gpd1, P13707)

Metabolites:
Anteisoheptadecanoyl-CoA; Coenzyme A; DG(21:0/a-17:0/0:0); Dihydroxyacetone phosphate; Glycerol 3-phosphate; Heneicosanoyl-CoA; Hydrogen Ion; Isohexadecanoyl-CoA; LPA(21:0/0:0); NAD; NADH; PA(21:0/a-17:0); Phosphate; TG(21:0/a-17:0/i-16:0); Water